AGORA2 Bacteroides sp 1 1 14: Nucleotide salvage pathway
Organism: Bacteroides sp 1 1 14
4 reactions and 3 genes.

reaction | equation | compartment | EC | gene rule | PMID
Adenine Phosphoribosyltransferase | Adenine + 5-Phospho-alpha-D-ribose 1-diphosphate => AMP + Diphosphate | cytosol | 2.4.2.7, 2.4.2.8 | 469585.3.peg.3885 | -
Guanine Phosphoribosyltransferase | Guanine + 5-Phospho-alpha-D-ribose 1-diphosphate => GMP + Diphosphate | cytosol | 2.4.2.22, 2.4.2.7, 2.4.2.8 | 469585.3.peg.251 | -
Hypoxanthine Phosphoribosyltransferase (Hypoxanthine) | Hypoxanthine + 5-Phospho-alpha-D-ribose 1-diphosphate => IMP + Diphosphate | cytosol | 2.4.2.8 | 469585.3.peg.251 | -
uracil phosphoribosyltransferase | 5-Phospho-alpha-D-ribose 1-diphosphate + uracil => Diphosphate + UMP | cytosol | 2.4.2.9 | 469585.3.peg.2750 | -